AGORA2 Acinetobacter baumannii 3990: Ubiquinone and other terpenoid-quinone biosynthesis
Organism: Acinetobacter baumannii 3990
20 reactions and 8 genes.

1. S-adenosylmethione:2-demthylmenaquinone methyltransferase (menaquinone 8)
   2-Demethylmenaquinone 8 + S-Adenosyl-L-methionine <=> S-Adenosyl-L-homocysteine + H+ + Menaquinone 8  (cytosol)
   Genes: 886888.3.3341.peg

2. 3-demethylubiquinone-9 3-o-methyltransferase, EC 2.1.1.64
   S-Adenosyl-L-methionine + 2-Octaprenyl-3-methyl-5-hydroxy-6-methoxy-1,4-benzoquinone <=> S-Adenosyl-L-homocysteine + Ubiquinone-8  (cytosol)
   Genes: 886888.3.941_11.peg or 886888.3.941_11.peg

3. Chorismate pyruvate lyase, EC 4.1.3.40
   chorismate => 4-hydroxybenzoate + Pyruvate  (cytosol)
   Genes: 886888.3.2277_1.peg

4. Hydroxybenzoate octaprenyltransferase, EC 2.5.1.39
   4-hydroxybenzoate + all-trans-Octaprenyl diphosphate => 3-Octaprenyl-4-hydroxybenzoate + Diphosphate  (cytosol)
   Genes: 886888.3.2276_4.peg

5. Octaprenyl-hydroxybenzoate decarboxylase, EC 4.1.1.-
   3-Octaprenyl-4-hydroxybenzoate + H+ => 2-Octaprenylphenol + CO2  (cytosol)
   Genes: 886888.3.3338_7.peg

6. R04987, EC 1.14.13.-
   2-Octaprenylphenol + H+ + NADPH + O2 => 2-Octaprenyl-6-hydroxyphenol + H2O + NADP+  (cytosol)
   Genes: 886888.3.2201.peg

7. 2-octaprenyl-6-hydroxyphenol methylase, EC 2.1.1.222, 2.1.1.64
   2-Octaprenyl-6-hydroxyphenol + S-Adenosyl-L-methionine => 2-Octaprenyl-6-methoxyphenol + S-Adenosyl-L-homocysteine + H+  (cytosol)
   Genes: 886888.3.941_11.peg or 886888.3.941_11.peg

8. 2-octaprenyl-6-methoxyphenol hydroxylase, EC 1.14.13.-
   2-Octaprenyl-6-methoxyphenol + O2 => 2-Octaprenyl-6-methoxy-1,4-benzoquinone + H2O  (cytosol)
   Genes: 886888.3.2200.peg

9. 2-octaprenyl-6-methoxyphenol hydroxylase (anaerobic), EC 1.14.13.-
   2-Octaprenyl-6-methoxyphenol + 2 ATP + 3 H2O + NAD+ => 2-Octaprenyl-6-methoxy-1,4-benzoquinol + 2 ADP + 3 H+ + NADH + 2 phosphate  (cytosol)

10. 2-Octaprenyl-6-methoxy-benzoquinol methylase, EC 2.1.1.201
   2-Octaprenyl-6-methoxy-1,4-benzoquinol + S-Adenosyl-L-methionine => 2-Octaprenyl-3-methyl-6-methoxy- 1,4-benzoquinol + S-Adenosyl-L-homocysteine + H+  (cytosol)

11. 2-Octaprenyl-3-methyl-6-methoxy-1,4-benzoquinol hydroxylase (anaerobic), EC 1.14.13.-
   2-Octaprenyl-3-methyl-6-methoxy- 1,4-benzoquinol + 2 ATP + 3 H2O + NAD+ => 2-Octaprenyl-3-methyl-5-hydroxy-6-methoxy-1,4-benzoquinol + 2 ADP + 3 H+ + NADH + 2 phosphate  (cytosol)

12. 3-Dimethylubiquinonol 3-methyltransferase, EC 2.1.1.64
   2-Octaprenyl-3-methyl-5-hydroxy-6-methoxy-1,4-benzoquinol + S-Adenosyl-L-methionine => S-Adenosyl-L-homocysteine + H+ + Ubiquinol-8  (cytosol)

13. 2-Octaprenylphenol hydroxylase (anaerobic)
   2-Octaprenylphenol + 2 ATP + 3 H2O + NAD+ => 2-Octaprenyl-6-hydroxyphenol + 2 ADP + 3 H+ + NADH + 2 phosphate  (cytosol)

14. 2 succinyl 6 hydroxy 2 4 cyclohexadiene 1 carboxylate synthase, EC 4.2.99.20, 2.2.1.9
   2-Oxoglutarate + H+ + Isochorismate <=> 2-Succinyl-6-hydroxy-2,4-cyclohexadiene-1-carboxylate + CO2 + Pyruvate  (cytosol)

15. O-succinylbenzoate-CoA synthase, EC 4.2.1.-
   2-Succinyl-6-hydroxy-2,4-cyclohexadiene-1-carboxylate => H2O + o-Succinylbenzoate  (cytosol)

16. o-succinylbenzoate-CoA ligase, EC 6.2.1.26
   ATP + CoA + o-Succinylbenzoate => AMP + Diphosphate + O-Succinylbenzoyl-CoA  (cytosol)

17. naphthoate synthase, EC 4.1.3.36
   O-Succinylbenzoyl-CoA => CoA + 1,4-Dihydroxy-2-naphthoate  (cytosol)

18. 1,4-dihydroxy-2-naphthoate octaprenyltransferase, EC 2.5.1.74
   1,4-Dihydroxy-2-naphthoate + H+ + all-trans-Octaprenyl diphosphate => 2-Demethylmenaquinol 8 + CO2 + Diphosphate  (cytosol)

19. S-adenosylmethione:2-demthylmenaquinole methyltransferase (menaquinone 8), EC 2.1.1.163
   2-Demethylmenaquinol 8 + S-Adenosyl-L-methionine => S-Adenosyl-L-homocysteine + H+ + Menaquinol 8  (cytosol)

20. isochorismate synthase, EC 5.4.99.6
   chorismate <=> Isochorismate  (cytosol)
   Genes: AB3990_RS0111935

Genes: 886888.3.2200.peg, 886888.3.3341.peg, 886888.3.2277_1.peg, 886888.3.941_11.peg, 886888.3.2276_4.peg, AB3990_RS0111935, 886888.3.2201.peg, 886888.3.3338_7.peg